# ABC transporters - Helicobacter pylori OK113
KEGG pathway hpyo02010
Organism: Helicobacter pylori OK113 (Prokaryotes > Bacteria > Campylobacterota > Helicobacter)
The steps and any description are KEGG's general ones. This genome's genes are matched to them by orthology.
Class: Environmental Information Processing > Membrane transport

Interactions and regulation (reference wiring, genes placed by orthology)
- Key: -> activation, -| inhibition, => induced expression, =| repressed expression, --- binding, -+- dissociation, ..> indirect effect, -/- lost interaction, ... state change.
- Molybdate is linked to the complex of modD + HPOK113_0458 [modB] + HPOK113_0457 [modA] (relation type not given)
- L-Cystine is linked to the complex of HPOK113_0946 [tcyB] + HPOK113_0947 [tcyA] (relation type not given)
- Betaine/Choline/L-Proline is linked to the complex of proV + proWX (relation type not given)
- D-Methionine is linked to the complex of abc + HPOK113_1512 [metI] + yaeC (relation type not given)
- Dipeptide/Heme/5-Aminolevulinate is linked to the complex of dppF + dppD + dppC + dppB + dppA (relation type not given)
- Phospholipid is linked to the complex of HPOK113_1378 [mlaF] + HPOK113_1379 [mlaE] + HPOK113_1377 [mlaD] (relation type not given)

Genes
- HPOK113_0457: molybdenum ABC transporter ModA [K02020]
- HPOK113_0458: molybdenum ABC transporter ModB [K02018]
- modD (HPOK113_0460): molybdenum ABC transporter ModD [K02017; EC 7.3.2.5]
- proWX (HPOK113_0831): osmoprotection protein [K05845, K05846]
- proV (HPOK113_0832): osmoprotection protein [K05847; EC 7.6.2.9]
- HPOK113_1377: ABC transport system substrate binding protein [K02067]
- HPOK113_1379: hypothetical protein [K02066]
- HPOK113_1378: ABC transporter ATP-binding protein [K02065]
- HPOK113_0947: ABC-type polar amino acid transport,periplasmic component [K02424]
- HPOK113_0946: amino acid ABC transporter permease [K10009]
- yaeC (HPOK113_1499): outer membrane protein [K02073]
- HPOK113_1512: ABC transporter, permease protein [K02072]
- abc (HPOK113_1511): ABC transporter, ATP-binding protein [K02071]
- dppA (HPOK113_0307): periplasmic dipeptide-binding protein [K12368]
- dppB (HPOK113_0308): dipeptide permease protein [K12369]
- dppC (HPOK113_0309): dipeptide permease protein [K12370]
- dppD (HPOK113_0310): dipeptide ABC transporter, ATP-binding protein [K12371]
- dppF (HPOK113_0311): dipeptide transport system atp-binding protein [K12372]
- HPOK113_1207: hypothetical protein [K13893]
